Urea cycle in Streptococcus agalactiae GB00663
Subsystem of AGORA2 Streptococcus agalactiae GB00663, a genome-scale metabolic model of Streptococcus agalactiae GB00663, version 2.01. It holds 5 reactions and 5 genes.

reaction | equation | compartment | EC | gene rule | PMID
L-Glutamate 5-Semialdehyde Dehydratase (Spontaneous) | L-Glutamate 5-semialdehyde → 1-Pyrroline-5-carboxylate + Water + proton | cytosol | - | - | -
Glycine Amidinotransferase, Cytosolic | L-arginine + Glycine ⇌ guanidinoacetic acid + Ornithine | cytosol | 2.1.4.1 | SAG0338_RS118120 or fsa or SAG0338_RS117210 | -
ornithine carbamoyltransferase | Carbamoyl phosphate + Ornithine ⇌ L-citrulline + proton + hydrogenphosphate | cytosol | 2.1.3.3 | 1154929.3.1843_21.peg or 1154929.3.1882_21.peg | -
Ornithine Decarboxylase | proton + Ornithine → Carbon dioxide + Putrescine | cytosol | 4.1.1.17 | - | -
Spermidine Synthase | S-Adenosylmethioninamine + Putrescine → 5-Methylthioadenosine + proton + Spermidine | cytosol | 2.5.1.16 | - | -

Genes: SAG0338_RS118120, fsa, SAG0338_RS117210, 1154929.3.1843_21.peg, 1154929.3.1882_21.peg